# Vitamin B6 metabolism - Aeromonas sp. ASNIH3
KEGG pathway aea00750
Organism: Aeromonas sp. ASNIH3 (Prokaryotes > Bacteria > other Gammaproteobacteria > Aeromonas)
Derived from the reference map by orthology, which does not show that the pathway is active here.
Class: Metabolism > Metabolism of cofactors and vitamins

Pyridoxal phosphate biosynthesis, erythrose-4P => pyridoxal-P (module M00124, complete in this genome)
(1) D-Erythrose 4-phosphate <=> 4-Phospho-D-erythronate. D-Erythrose 4-phosphate + NAD+ + H2O <=> 4-Phospho-D-erythronate + NADH + H+ (R01825, EC 1.2.1.72). Catalysed by D-erythrose 4-phosphate dehydrogenase: C2U39_03565.
(2) 4-Phospho-D-erythronate <=> 2-Oxo-3-hydroxy-4-phosphobutanoate. 4-Phospho-D-erythronate + NAD+ <=> 2-Oxo-3-hydroxy-4-phosphobutanoate + NADH + H+ (R04210, EC 1.1.1.290). Catalysed by erythronate-4-phosphate dehydrogenase: C2U39_13195.
(3) 2-Oxo-3-hydroxy-4-phosphobutanoate <=> O-Phospho-4-hydroxy-L-threonine. O-Phospho-4-hydroxy-L-threonine + 2-Oxoglutarate <=> 2-Oxo-3-hydroxy-4-phosphobutanoate + L-Glutamate (R05085, EC 2.6.1.52). Catalysed by phosphoserine aminotransferase: C2U39_09190.
(4) O-Phospho-4-hydroxy-L-threonine => 2-Amino-3-oxo-4-phosphonooxybutyrate. O-Phospho-4-hydroxy-L-threonine + NAD+ <=> 2-Amino-3-oxo-4-phosphonooxybutyrate + NADH + H+ (R05681, EC 1.1.1.262). Catalysed by 4-hydroxythreonine-4-phosphate dehydrogenase: pdxA (C2U39_17765).
(5) 2-Amino-3-oxo-4-phosphonooxybutyrate => 3-Amino-2-oxopropyl phosphate. 2-Amino-3-oxo-4-phosphonooxybutyrate <=> 3-Amino-2-oxopropyl phosphate + CO2 (R07406, EC 1.1.1.262). Catalysed by 4-hydroxythreonine-4-phosphate dehydrogenase: pdxA.
(6) 3-Amino-2-oxopropyl phosphate => Pyridoxine phosphate. 3-Amino-2-oxopropyl phosphate + 1-Deoxy-D-xylulose 5-phosphate <=> Pyridoxine phosphate + Orthophosphate + 2 H2O (R05838, EC 2.6.99.2). Catalysed by pyridoxine 5-phosphate synthase: C2U39_03685.
(7) Pyridoxine phosphate => Pyridoxal phosphate. Pyridoxine phosphate + Oxygen <=> Hydrogen peroxide + Pyridoxal phosphate (R00278, EC 1.4.3.5). Catalysed by pyridoxamine 5'-phosphate oxidase: pdxH (C2U39_06710).

Further reactions
  O-Phospho-4-hydroxy-L-threonine => 4-Hydroxy-L-threonine. O-Phospho-4-hydroxy-L-threonine + H2O <=> 4-Hydroxy-L-threonine + Orthophosphate (R05086, EC 4.2.3.1). Catalysed by threonine synthase: C2U39_03500, C2U39_15255.
  Pyridoxal => Pyridoxal phosphate. ATP + Pyridoxal <=> ADP + Pyridoxal phosphate (R00174, EC 2.7.1.35). Catalysed by pyridoxine kinase: C2U39_11905.
  Pyridoxine <=> Pyridoxal. Pyridoxine + Oxygen <=> Pyridoxal + Hydrogen peroxide (R01711, EC 1.4.3.5). Catalysed by pyridoxamine 5'-phosphate oxidase: pdxH.
  Pyridoxine => Pyridoxine phosphate. ATP + Pyridoxine <=> ADP + Pyridoxine phosphate (R01909, EC 2.7.1.35). Catalysed by pyridoxine kinase: C2U39_11905.
  Pyridoxamine phosphate => Pyridoxal phosphate. Pyridoxamine phosphate + H2O + Oxygen <=> Pyridoxal phosphate + Ammonia + Hydrogen peroxide (R00277, EC 1.4.3.5). Catalysed by pyridoxamine 5'-phosphate oxidase: pdxH.
  Pyridoxamine <=> Pyridoxal. Pyridoxamine + H2O + Oxygen <=> Pyridoxal + Ammonia + Hydrogen peroxide (R01710, EC 1.4.3.5). Catalysed by pyridoxamine 5'-phosphate oxidase: pdxH.
  Pyridoxamine => Pyridoxamine phosphate. ATP + Pyridoxamine <=> ADP + Pyridoxamine phosphate (R02493, EC 2.7.1.35). Catalysed by pyridoxine kinase: C2U39_11905.

Modules complete in this genome
  Pyridoxal phosphate biosynthesis, erythrose-4P => pyridoxal-P (M00124)
